# DNA replication - Enterobacter hormaechei NCTC 9394
KEGG pathway eclo03030
Organism: Enterobacter hormaechei NCTC 9394 (Prokaryotes > Bacteria > Enterobacteria > Enterobacter)
Derived from the reference map by orthology, which does not show that the pathway is active here.
Class: Genetic Information Processing > Replication and repair

A complex network of interacting proteins and enzymes is required for DNA replication. Generally, DNA replication follows a multistep enzymatic pathway. At the DNA replication fork, a DNA helicase (DnaB or MCM complex) precedes the DNA synthetic machinery and unwinds the duplex parental DNA in cooperation with the SSB or RPA. On the leading strand, replication occurs continuously in a 5 to 3 direction, whereas on the lagging strand, DNA replication occurs discontinuously by synthesis and joining of short Okazaki fragments. In prokaryotes, the leading strand replication apparatus consists of a DNA polymerase (pol III core), a sliding clamp (beta), and a clamp loader (gamma delta complex). The DNA primase (DnaG) is needed to form RNA primers. Normally, during replication of the lagging-strand DNA template, an RNA primer is removed either by an RNase H or by the 5 to 3 exonuclease activity of DNA pol I, and the DNA ligase joins the Okazaki fragments. In eukaryotes, three DNA polymerases (alpha, delta, and epsilon) have been identified. DNA primase forms a permanent complex with DNA polymerase alpha. PCNA and RFC function as a clamp and a clamp loader. FEN 1 and RNase H1 remove the RNA from the Okazaki fragments and DNA ligase I joins the DNA.

## Genes
* ENC_24790: DNA polymerase III, epsilon subunit [K02342; EC 2.7.7.7]
* ENC_47070: DNA polymerase III, alpha subunit [K02337; EC 2.7.7.7]
* ENC_15390: DNA polymerase III, delta prime subunit [K02341; EC 2.7.7.7]
* ENC_20700: DNA polymerase III, delta subunit [K02340; EC 2.7.7.7]
* ENC_34510: DNA polymerase III, chi subunit [K02339; EC 2.7.7.7]
* ENC_03930: DNA polymerase III, beta subunit [K02338; EC 2.7.7.7]
* ENC_04830: replicative DNA helicase [K02314; EC 5.6.2.3]
* ENC_04900: single-strand binding protein [K03111]
* ENC_24800: RNase HI [K03469; EC 3.1.26.4]
* ENC_47060: RNase HII [K03470; EC 3.1.26.4]
* ENC_02710: NAD-dependent DNA ligase (contains BRCT domain type II) [K01972; EC 6.5.1.2]
